824.5 (emmamglass/PATHGENN): Vitamin B6 metabolism
Organism: Campylobacter gracilis
7 reactions and 6 genes.
The model file names no subsystems; reactions are grouped by the subsystem or pathway that their identifiers have in BiGG, VMH, KEGG or MetaCyc, so a group may be only a fragment of its pathway.
Gene identifiers with a prefix, such as cgra:CGRAC_2062, appear to be sequence matches in KEGG and can belong to other species.

- Pyridoxal + ATP <-> Pyridoxal phosphate + ADP + H+ in the cytosol. Rxnbwi-11.D (EC 2.7.1.35), encoded by cgra:CGRAC_2062 or rsk:RSKD131_0231.
- Pyridoxol + ATP <-> Pyridoxine phosphate + ADP + H+ in the cytosol. 2.7.1.35 (Plastidal) (EC 2.7.1.-), encoded by cgra:CGRAC_2062 or rsk:RSKD131_0231.
- PM + ATP <-> Pyridoxamine phosphate + ADP + H+ in the cytosol. 2.7.1.35 (Plastidal), encoded by cgra:CGRAC_2062 or rsk:RSKD131_0231.
- 4-(Phosphonooxy)-threonine + NAD <-> 2-Amino-3-oxo-4-phosphonooxybutyrate + NADH + H+ in the cytosol. NAD-dependent threonine 4-phosphate dehydrogenase (EC 1.1.1.262), encoded by rhj:HZY79_12550.
- H+ + 2-Amino-3-oxo-4-phosphonooxybutyrate -> 3-Amino-2-oxopropyl phosphate + CO2 in the cytosol. rxn05116, encoded by rhj:HZY79_12550.
- 4-(Phosphonooxy)-threonine + 2-Oxoglutarate <-> 2-Oxo-3-hydroxy-4-phosphobutanoate + L-Glutamate in the cytosol. O-Phospho-4-hydroxy-L-threonine:2-oxoglutarate aminotransferase (EC 2.6.1.52), encoded by cgra:CGRAC_0439.
- H2O + 4-(Phosphonooxy)-threonine -> 4-Hydroxy-L-threonine + Phosphate in the cytosol. O-Phospho-4-hydroxy-L-threonine phospho-lyase (adding water) (EC 4.2.3.1), encoded by cgra:CGRAC_0192 or cgra:CGRAC_0910.